Secondary Metabolites: Valine and L-Leucine Biosynthesis from Pyruvate (SMP0462864)

Organism: Escherichia coli str. K-12 substr. MG1655
Category: Metabolite Pathway / Metabolic
Propagated by homology from SMP0000994

Summary
The biosynthesis of Valine and L-leucine from pyruvic acid starts with pyruvic acid interacting with a hydrogen ion through a acetolactate synthase / acetohydroxybutanoate synthase resulting in a release of a carbon dioxide, a (S)-2-acetolactate. The latter compound then interacts with a hydrogen ion through a NADPH-driven acetohydroxy acid isomeroreductase resulting in the release of a NADP, a (R) 2,3-dihydroxy-3-methylvalerate. The latter compound is then dehydrated by a dihydroxy acid dehydratase resulting in the release of a water molecule an 3-methyl-2-oxovaleric acid. The 3-methyl-2-oxovaleric acid can produce an L-valine by interacting with a L-glutamic acid through a Valine Transaminase resulting in the release of a Oxoglutaric acid and a L-valine. The 3-methyl-2-oxovaleric acid then interacts with an acetyl-CoA and a water molecule through a 2-isopropylmalate synthase resulting in the release of a hydrogen ion, a Coenzyme A and a 2-Isopropylmalic acid. The isopropylimalic acid is then hydrated by interacting with a isopropylmalate isomerase resulting in a 3-isopropylmalate. This compound then interacts with an NAD driven 3-isopropylmalate dehydrogenase resulting in a NADH, a hydrogen ion and a 2-isopropyl-3-oxosuccinate. The latter compound then interacts with hydrogen ion spontaneously resulting in a carbon dioxide and a ketoleucine. The ketoleucine then interacts with a L-glutamic acid through a branched-chain amino-acid aminotransferase resulting in the oxoglutaric acid and L-leucine.

References
PMID 6308579, PMID 1630901, PMID 9278503, PMID 3003115, PMID 1379743, PMID 7771772, PMID 3315862, PMID 3550695, PMID 16738553, PMID 3897211, PMID 392469, PMID 2124684